# Cardiolipin Biosynthesis CL(18:0/18:1(11Z)/18:1(9Z)/18:0) (SMP0069571, PW070584)

Organism: Mus musculus
Category: Metabolic

## Summary
Cardiolipin (CL) is an important component of the inner mitochondrial membrane where it constitutes about 20% of the total lipid composition. It is essential for the optimal function of numerous enzymes that are involved in mitochondrial energy metabolism (Wikipedia). Cardiolipin biosynthesis occurs mainly in the mitochondria, but there also exists an alternative synthesis route for CDP-diacylglycerol that takes place in the endoplasmic reticulum. This second route may supplement this pathway. All membrane-localized enzymes are coloured dark green in the image. First, dihydroxyacetone phosphate (or glycerone phosphate) from glycolysis is used by the cytosolic enzyme glycerol-3-phosphate dehydrogenase [NAD(+)] to synthesize sn-glycerol 3-phosphate. Second, the mitochondrial outer membrane enzyme glycerol-3-phosphate acyltransferase esterifies an acyl-group to the sn-1 position of sn-glycerol 3-phosphate to form 1-acyl-sn-glycerol 3-phosphate (lysophosphatidic acid or LPA). Third, the enzyme 1-acyl-sn-glycerol-3-phosphate acyltransferase converts LPA into phosphatidic acid (PA or 1,2-diacyl-sn-glycerol 3-phosphate) by esterifying an acyl-group to the sn-2 position of the glycerol backbone. PA is then transferred to the inner mitochondrial membrane to continue cardiolipin synthesis. Fourth, magnesium-dependent phosphatidate cytidylyltransferase catalyzes the conversion of PA into CDP-diacylglycerol. Fifth, CDP-diacylglycerol--glycerol-3-phosphate 3-phosphatidyltransferase synthesizes phosphatidylglycerophosphate (PGP). Sixth, phosphatidylglycerophosphatase and protein-tyrosine phosphatase dephosphorylates PGP to form phosphatidylglycerol (PG). Last, cardiolipin synthase catalyzes the synthesis of cardiolipin by transferring a phosphatidyl group from a second CDP-diacylglycerol to PG. It requires a divalent metal cation cofactor.

## Proteins
Glycerol-3-phosphate acyltransferase 1, mitochondrial (Gpam, Q61586); Phosphatidylglycerophosphatase and protein-tyrosine phosphatase 1 (Ptpmt1, Q66GT5); CDP-diacylglycerol--glycerol-3-phosphate 3-phosphatidyltransferase, mitochondrial (Pgs1, Q8BHF7); Phosphatidate cytidylyltransferase 2 (Cds2, Q99L43); 1-acyl-sn-glycerol-3-phosphate acyltransferase epsilon (Agpat5, Q9D1E8); Cardiolipin synthase (CMP-forming) (Crls1, Q80ZM8); Glycerol-3-phosphate dehydrogenase [NAD(+)], cytoplasmic (Gpd1, P13707)

## Metabolites
CDP-DG(18:0/18:1(11Z)); CDP-DG(18:1(9Z)/18:0); CL(18:0/18:1(11Z)/18:1(9Z)/18:0); Coenzyme A; Cytidine monophosphate; Cytidine triphosphate; Dihydroxyacetone phosphate; Glycerol 3-phosphate; Hydrogen Ion; LPA(18:0/0:0); NAD; NADH; PA(18:0/18:1(11Z)); PG(18:0/18:1(11Z)); PGP(18:0/18:1(11Z)); Phosphate; Pyrophosphate; Stearoyl-CoA; Water; cis-Vaccenoyl-CoA

## Steps
1. NADH + Dihydroxyacetone phosphate + Hydrogen Ion => NAD + Glycerol 3-phosphate; catalysed by Glycerol-3-phosphate dehydrogenase [NAD(+)], cytoplasmic (Gpd1)
2. Stearoyl-CoA + Glycerol 3-phosphate => Coenzyme A + LPA(18:0/0:0); catalysed by Glycerol-3-phosphate acyltransferase 1, mitochondrial (Gpam)
3. LPA(18:0/0:0) + cis-Vaccenoyl-CoA => Coenzyme A + PA(18:0/18:1(11Z)); catalysed by 1-acyl-sn-glycerol-3-phosphate acyltransferase epsilon (Agpat5)
4. Transport: PA(18:0/18:1(11Z)) [Mitochondrial Outer Membrane] => PA(18:0/18:1(11Z)) [Mitochondrial Inner Membrane]
5. Cytidine triphosphate + PA(18:0/18:1(11Z)) => CDP-DG(18:0/18:1(11Z)) + Pyrophosphate; catalysed by Phosphatidate cytidylyltransferase 2 (Cds2); EC 2.7.7.41
6. CDP-DG(18:0/18:1(11Z)) + Glycerol 3-phosphate => Cytidine monophosphate + PGP(18:0/18:1(11Z)); catalysed by CDP-diacylglycerol--glycerol-3-phosphate 3-phosphatidyltransferase, mitochondrial (Pgs1); EC 2.7.8.5
7. Water + PGP(18:0/18:1(11Z)) => PG(18:0/18:1(11Z)) + Phosphate; catalysed by Phosphatidylglycerophosphatase and protein-tyrosine phosphatase 1 (Ptpmt1)
8. CDP-DG(18:1(9Z)/18:0) + PG(18:0/18:1(11Z)) => Cytidine monophosphate + CL(18:0/18:1(11Z)/18:1(9Z)/18:0); catalysed by Cardiolipin synthase (CMP-forming) (Crls1)

## Linked pathways
Glycolysis via Dihydroxyacetone phosphate